ethanolamine utilization in an organism or community that the file does not name
Subsystem of SRR22360839_bin.14 (ParkinsonLab/Chicken_microbiome), a genome-scale metabolic model of an organism or community that the file does not name. It holds 19 reactions and 3 genes.

- NAD + Ethanol ⇌ H+ + NADH + Acetaldehyde in the cytosol. Ethanol:NAD+ oxidoreductase (EC 1.1.1.1), encoded by k141_13032_2514_1303.
- NAD + CoA + Acetaldehyde ⇌ H+ + NADH + Acetyl-CoA in the cytosol. acetaldehyde:NAD+ oxidoreductase (CoA-acetylating) (EC 1.2.1.10), encoded by k141_37375_2490_3314.
- NAD + Glycerol ⇌ H+ + NADH + D-Glyceraldehyde in the cytosol. Glycerol:NAD+ oxidoreductase (EC 1.1.1.21, 1.1.1.139), encoded by k141_12284_5467_4892 or k141_13032_2514_1303.
- NAD + CoA + Butanal ⇌ H+ + NADH + Butyryl-CoA in the cytosol. butanal:NAD+ oxidoreductase (CoA-acylating) (EC 1.2.1.10), encoded by k141_37375_2490_3314.
- NAD + Retinol ⇌ H+ + NADH + Retinal in the cytosol. Retinol:NAD+ oxidoreductase (EC 1.1.1.1), encoded by k141_13032_2514_1303.
- H+ + NADH + Propanal ⇌ NAD + Optal in the cytosol. Propane-1,3-diol:NAD+ 1-oxidoreductase (EC 1.1.1.1), encoded by k141_13032_2514_1303.
- NAD + 2-phenylethanol ⇌ H+ + NADH + alpha-Tolualdehyde in the cytosol. Phenylethylalcohol:NAD+ oxidoreductase (EC 1.1.1.1), encoded by k141_13032_2514_1303.
- NAD + Tyrosol ⇌ H+ + NADH + 4-Hydroxyphenylacetaldehyde in the cytosol. 4-Hydroxyphenylethanol:NAD+ oxidoreductase (EC 1.1.1.1), encoded by k141_13032_2514_1303.
- NAD + 5beta-Cholestane-3alpha,7alpha,26-triol ⇌ H+ + NADH + 3alpha,7alpha-Dihydroxy-5beta-cholestan-26-al in the cytosol. rxn03282 (EC 1.1.1.1), encoded by k141_13032_2514_1303.
- NAD + 3,4-Dihydroxyphenylethyleneglycol ⇌ H+ + NADH + 3,4-Dihydroxymandelaldehyde in the cytosol. 3,4-Dihydroxyphenylethyleneglycol:NAD+ oxidoreductase (EC 1.1.1.1), encoded by k141_13032_2514_1303.
- NAD + Isoamyl alcohol ⇌ H+ + NADH + 3-Methylbutanal in the cytosol. 3-Methylbutanol:NAD(P) oxidoreductase (EC 1.1.1.1), encoded by k141_13032_2514_1303.
- NAD + 1-Naphthalenemethanol ⇌ H+ + NADH + 1-Naphthaldehyde in the cytosol. 1-hydroxymethylnaphthalene:NAD+ oxidoreductase (EC 1.1.1.1), encoded by k141_13032_2514_1303.
- NAD + (2-Naphthyl)methanol ⇌ H+ + NADH + 2-Naphthaldehyde in the cytosol. (2-naphthyl)methanol:NAD+ oxidoreductase (EC 1.1.1.1), encoded by k141_13032_2514_1303.
- H+ + NADH + Chloral hydrate → H2O + NAD + Trichloroethanol in the cytosol. Trichloroethanol:NAD+ oxidoreductase (EC 1.1.1.1), encoded by k141_13032_2514_1303.
- H+ + NADH + Aldophosphamide ⇌ NAD + Alcophosphamide in the cytosol. alcophosphamide:NAD+ oxidoreductase (EC 1.1.1.1), encoded by k141_13032_2514_1303.
- NAD + 2-Phenyl-1,3-propanediol monocarbamate ⇌ H+ + NADH + 3-Carbamoyl-2-phenylpropionaldehyde in the cytosol. 2-phenyl-1,3-propanediol monocarbamate:NAD+ oxidoreductase (EC 1.1.1.1), encoded by k141_13032_2514_1303.
- NAD + 4-Hydroxy-5-phenyltetrahydro-1,3-oxazin-2-one ⇌ H+ + NADH + 5-Phenyl-1,3-oxazinane-2,4-dione in the cytosol. 4-hydroxy-5-phenyltetrahydro-1,3-oxazin-2-one:NAD+ oxidoreductase (EC 1.1.1.1), encoded by k141_13032_2514_1303.
- NAD + trans-3-Chloro-2-propene-1-ol ⇌ H+ + NADH + 3-Chloroallyl aldehyde in the cytosol. trans-3-Chloro-2-propene-1-ol:NAD+ oxidoreductase (EC 1.1.1.1), encoded by k141_13032_2514_1303.
- NAD + cis-3-Chloro-2-propene-1-ol ⇌ H+ + NADH + cis-3-Chloroallyl aldehyde in the cytosol. cis-3-Chloro-2-propene-1-ol:NAD+ oxidoreductase (EC 1.1.1.1), encoded by k141_13032_2514_1303.

Genes: k141_37375_2490_3314, k141_13032_2514_1303, k141_12284_5467_4892